iNJ661_middlebrook_ficha2 (rocobull/Trabalho_BS_Grupo1): Arabinogalactan biosynthesis
Organism: an organism or community that the file does not name
6 reactions.
The model file names no subsystems; reactions are grouped by the subsystem or pathway that their identifiers have in BiGG, VMH, KEGG or MetaCyc, so a group may be only a fragment of its pathway.

reaction | equation | compartment | EC | gene rule | PMID
O16RHAT: rhamnosyltransferase (LPS O16 antigen biosynthesis) | dTDP-L-rhamnose + Undecaprenyl diphospho N-acetyl-glucosamine → dTDP + H+ + rhamanosyl-N-acetylglucosamyl-undecaprenyl diphosphate | cytoplasm | - | - | -
GALFT: galactofuranose transferse (M tb) | H2O + rhamanosyl-N-acetylglucosamyl-undecaprenyl diphosphate + 30 UDP-D-galacto-1,4-furanose → galactofuranosyl(30)-rhamanosyl-N-acetylglucosamyl-undecaprenyl diphosphate (M tb) + 30 H+ + 30 UDP | cytoplasm | - | - | -
AFTA: arabinofuranosyl transferase (M tb) | decaprenylphosphoryl-beta-D-arabinofuranose + galactofuranosyl(30)-rhamanosyl-N-acetylglucosamyl-undecaprenyl diphosphate (M tb) → arabinofuranose-galactofuranosyl(30)-rhamanosyl-N-acetylglucosamyl-undecaprenyl diphosphate (M tb) + (E,E,E,E,E,E,E,Z,Z) decaprenyl phosphate | cytoplasm | - | - | -
DCPT: phosphoribose transferase (undecaprenyl phosphate) | (E,E,E,E,E,E,E,Z,Z) decaprenyl phosphate + 5-Phospho-alpha-D-ribose 1-diphosphate → decaprenylphosphoryl-beta-D-5-phosphoribose + Diphosphate | cytoplasm | - | - | -
DCPDPP: decaprenylphosphoryl ribose phosphate dephosphatase | decaprenylphosphoryl-beta-D-5-phosphoribose + H2O → decaprenylphosphoryl-beta-D-5-ribose + Phosphate | cytoplasm | - | - | -
DCPE: decaprenylphosphoryl  ribose, arabinofuranose isomerization | decaprenylphosphoryl-beta-D-5-ribose ⇌ decaprenylphosphoryl-beta-D-arabinofuranose | cytoplasm | - | - | -